One subsystem of Path2Models BMID000000142243, a genome-scale metabolic model of Desulfitobacterium dichloroeliminans (strain LMG P-21439 / DCA1): 9 reactions and 7 genes.
The model assigns no subsystems; reactions are grouped by the KEGG pathway of their KEGG reaction, so a group may be only a fragment of its pathway. Arrows are two-way because the pipeline did not curate directions.

- diphosphate(3-) + AMP + phenylacetyl-CoA(4-) ⇌ CoA + ATP + phenylacetate in the intracellular. Phenylacetate:CoA ligase (EC 6.2.1.-, 6.2.1.30), encoded by Desdi_3037. KEGG R02539.
- 2-oxoglutarate + L-phenylalanine ⇌ keto-phenylpyruvate + L-glutamate in the intracellular. L-Phenylalanine:2-oxoglutarate aminotransferase (EC 2.6.1.1, 2.6.1.24, 2.6.1.42, 2.6.1.5, 2.6.1.57, 2.6.1.58, 2.6.1.60, 2.6.1.7, 2.6.1.9), encoded by Desdi_1236 or Desdi_1565. KEGG R00694.
- 2-oxoglutarate + D-phenylalanine zwitterion ⇌ keto-phenylpyruvate + D-glutamate in the intracellular. D-Phenylalanine:2-oxoglutarate aminotransferase (EC 2.6.1.21), encoded by Desdi_3140. KEGG R01582.
- H2O + NAD(+) + L-phenylalanine ⇌ H(+) + NADH(2-) + NH4(+) + keto-phenylpyruvate in the intracellular. L-phenylalanine:NAD+ oxidoreductase (deaminating) (EC 1.4.1.20, 1.4.1.9), encoded by Desdi_1236 or Desdi_1565. KEGG R00688.
- H(+) + NADH(2-) + 3-oxoadipyl-CoA(5-) ⇌ 3-hydroxyadipyl-CoA + NAD(+) in the intracellular. (S)-3-hydroxyacyl-CoA:NAD+ oxidoreductase (EC 1.1.1.157, 1.1.1.35), encoded by Desdi_0674 or Desdi_1984. KEGG R06941.
- H2O + dioxygen + L-phenylalanine ⇌ NH4(+) + keto-phenylpyruvate + hydrogen peroxide in the intracellular. L-Phenylalanine:oxygen oxidoreductase (deaminating) (EC 1.4.3.2), encoded by Desdi_1236 or Desdi_1565. KEGG R00689.
- pyruvate + L-phenylalanine ⇌ keto-phenylpyruvate + L-alanine zwitterion in the intracellular. L-phenylalanine:pyruvate aminotransferase (EC 2.6.1.58), encoded by Desdi_1236 or Desdi_1565. KEGG R00692.
- oxepin-CoA ⇌ 2-(1,2-epoxy-1,2-dihydrophenyl)acetyl-CoA in the intracellular. 2-(1,2-epoxy-1,2-dihydrophenyl)acetyl-CoA isomerase (EC 5.3.3.18), encoded by Desdi_0722. KEGG R09837.
- CoA + 3-oxo-5,6-dehydrosuberyl-CoA ⇌ acetyl-CoA(4-) + 2,3-didehydroadipoyl-CoA in the intracellular. R09839, encoded by Desdi_0722. KEGG R09839.

Genes: Desdi_3037, Desdi_1236, Desdi_1565, Desdi_3140, Desdi_0722, Desdi_0674, Desdi_1984

Subsystem: Phenylalanine metabolism